NAD metabolism in Eubacterium ramulus ATCC 29099
Subsystem of AGORA 1.03 Eubacterium ramulus ATCC 29099, a genome-scale metabolic model of Eubacterium ramulus ATCC 29099. It holds 14 reactions and 10 genes.

- L-aspartate(1-) + Water + O2 -> Hydrogen peroxide + Ammonium + Oxaloacetate in the cytosol. L-aspartate oxidase (EC 1.4.3.16, 1.4.3.2), encoded by g.208433.CDS.801.
- L-aspartate(1-) + Fumarate -> proton + Iminoaspartate + Succinate in the cytosol. L-aspartate oxidase (EC 1.5.99), no gene assigned.
- Dihydroxyacetone phosphate + Iminoaspartate -> 2 Water + hydrogenphosphate + quinolinate(2-) in the cytosol. quinolinate synthase (EC 2.5.1.72), encoded by g.208433.CDS.402.
- 2 proton + 5-Phospho-alpha-D-ribose 1-diphosphate + quinolinate(2-) -> carbon dioxide + Nicotinate D-ribonucleotide + Diphosphate in the cytosol. Nicotinate-Nucleotide Diphosphorylase (Carboxylating) (EC 2.4.2.19), encoded by g.208433.CDS.932.
- ATP + proton + Nicotinate D-ribonucleotide -> Deamino-NAD+ + Diphosphate in the cytosol. Nicotinate-Nucleotide Adenylyltransferase (EC 2.7.7.1, 2.7.7.18), encoded by g.208433.CDS.268.
- ATP + Deamino-NAD+ + Ammonium -> AMP + proton + Nicotinamide adenine dinucleotide + Diphosphate in the cytosol. NAD synthase (nh3) (EC 6.3.1.5, 6.3.5.1), encoded by g.208433.CDS.339.
- ATP + Deamino-NAD+ + L-glutamine + Water -> AMP + L-glutamate(1-) + proton + Nicotinamide adenine dinucleotide + Diphosphate in the cytosol. NAD Synthase (Glutamine-Hydrolysing) (EC 6.3.5.1), encoded by g.208433.CDS.339.
- 5,6-Dimethylbenzimidazole + Nicotinate D-ribonucleotide -> N1-(5-Phospho-alpha-D-ribosyl)-5,6-dimethylbenzimidazole + proton + Nicotinate in the cytosol. Nicotinate-nucleotide dimethylbenzimidazole phosphoribosyltransferase (EC 2.4.2.21), encoded by g.208433.CDS.2420.
- proton + Nicotinate + 5-Phospho-alpha-D-ribose 1-diphosphate -> Nicotinate D-ribonucleotide + Diphosphate in the cytosol. NAPRTase (EC 2.4.2.11), encoded by g.208433.CDS.2684.
- proton + Nicotinate + alpha-D-Ribose 1-phosphate <-> Nicotinate D-ribonucleoside + hydrogenphosphate in the cytosol. nucleotide phosphatase (EC 2.4.2.1), encoded by g.208433.CDS.2258 or g.208433.CDS.2334.
- L-aspartate(1-) + O2 -> Hydrogen peroxide + proton + Iminoaspartate in the cytosol. L-aspartate oxidase (EC 1.4.3.16), encoded by g.208433.CDS.801.
- ATP + Nicotinamide adenine dinucleotide -> ADP + proton + Nicotinamide adenine dinucleotide phosphate in the cytosol. NAD Kinase (EC 2.7.1.23), encoded by g.208433.CDS.1912.
- dTTP + Nicotinamide adenine dinucleotide -> dTDP + proton + Nicotinamide adenine dinucleotide phosphate in the cytosol. NAD kinase (dTTP) (EC 2.7.1.23), encoded by g.208433.CDS.1912.
- hydrogenphosphate + N-Ribosylnicotinamide <-> proton + Nicotinamide + alpha-D-Ribose 1-phosphate in the cytosol. Purine-Nucleoside Phosphorylase (EC 2.4.2, 2.4.2.1), encoded by g.208433.CDS.2258 or g.208433.CDS.2334.

Genes: g.208433.CDS.801, g.208433.CDS.1912, g.208433.CDS.339, g.208433.CDS.2684, g.208433.CDS.268, g.208433.CDS.2420, g.208433.CDS.932, g.208433.CDS.2258, g.208433.CDS.2334, g.208433.CDS.402